Pentose and glucuronate interconversions in Gardnerella vaginalis ATCC 14018 = JCM 11026
Subsystem of 585528.6 (emmamglass/Gardnerella_Pangenome), a genome-scale metabolic model of Gardnerella vaginalis ATCC 14018 = JCM 11026. It holds 7 reactions and 7 genes.
The model file names no subsystems; reactions are grouped by the subsystem or pathway that their identifiers have in BiGG, VMH, KEGG or MetaCyc, so a group may be only a fragment of its pathway.
Identifiers like gvg:HMPREF0421_20691 are KEGG genes, often of other species, which seem to stand in for this genome's matching genes.

reaction | equation | compartment | EC | gene rule | PMID
2-Dehydro-3-Deoxy-D-Pentonate Glycolaldehyde-Lyase (Pyruvate-Forming) | 2-Dehydro-3-deoxy-D-xylonate <-> Pyruvate + Glycolaldehyde | cytosol | 4.1.2.28 | gvg:HMPREF0421_20691 or est:DN752_12410 | -
GALU | UTP + Glucose-1-phosphate <-> PPi + UDP-glucose | cytosol | 2.7.7.9 | gvh:HMPREF9231_0746 | -
Xylulokinase | D-Lyxulose + ATP <-> ADP + H+ + D-Xylulose5-phosphate | cytosol | 2.7.1.17 | gvg:HMPREF0421_21244 | -
L-ribulose-5-phosphate 4-epimerase | L-ribulose-5-phosphate <-> D-Xylulose5-phosphate | cytosol | 5.1.3.4 | gvg:HMPREF0421_20373 | -
L-Arabinose aldose-ketose-isomerase | alpha-L-Arabinose <-> L-Ribulose | cytosol | 5.3.1.4 | gvg:HMPREF0421_20374 | -
ATP:L-ribulose 5-phosphotransferase | ATP + L-Ribulose <-> L-ribulose-5-phosphate + ADP + H+ | cytosol | 2.7.1.16 | lpl:lp_3556 | -
ATP:D-ribulose 5-phosphotransferase | alpha-D-Ribulose + ATP <-> ADP + H+ + D-Ribulose5-phosphate | cytosol | 2.7.1.16 | lpl:lp_3556 | -